Glycolysis / Gluconeogenesis in an organism or community that the file does not name
Subsystem of bin13_IDBA_re-assembly_contigs.fa_assembly.RAST.mdl (vicru93/Community-scale-metabolic-modelling-in-AD), a genome-scale metabolic model of an organism or community that the file does not name. It holds 16 reactions and 36 genes.
The model file names no subsystems; reactions are grouped by the subsystem or pathway that their identifiers have in BiGG, VMH, KEGG or MetaCyc, so a group may be only a fragment of its pathway.

- ATP + Oxaloacetate => ADP + CO2 + Phosphoenolpyruvate in the cytosol. ATP:oxaloacetate carboxy-lyase (transphosphorylating;phosphoenolpyruvate-forming) (EC 4.1.1.49), encoded by bin13_IDBA_re-assembly_contigs.fa_assembly.RAST.CDS.1127 and bin13_IDBA_re-assembly_contigs.fa_assembly.RAST.CDS.1127_mRNA. Rhea 18618, 18620; KEGG R00341; MetaNetX MNXR103099.
- 2-Phospho-D-glycerate <=> H2O + Phosphoenolpyruvate in the cytosol. 2-phospho-D-glycerate hydro-lyase (phosphoenolpyruvate-forming) (EC 4.2.1.11), encoded by bin13_IDBA_re-assembly_contigs.fa_assembly.RAST.CDS.579 and bin13_IDBA_re-assembly_contigs.fa_assembly.RAST.CDS.579_mRNA. Rhea 10167; KEGG R00658; MetaNetX MNXR97932.
- NAD + Phosphate + Glyceraldehyde3-phosphate <=> NADH + H+ + 1,3-Bisphospho-D-glycerate in the cytosol. D-Glyceraldehyde-3-phosphate:NAD+ oxidoreductase(phosphorylating) (EC 1.2.1.59, 1.2.1.12), encoded by bin13_IDBA_re-assembly_contigs.fa_assembly.RAST.CDS.1141_mRNA and bin13_IDBA_re-assembly_contigs.fa_assembly.RAST.CDS.1141. Rhea 10303; KEGG R01061; MetaNetX MNXR100040.
- ATP + 3-Phosphoglycerate <=> ADP + 1,3-Bisphospho-D-glycerate in the cytosol. ATP:3-phospho-D-glycerate 1-phosphotransferase (EC 2.7.2.3), encoded by bin13_IDBA_re-assembly_contigs.fa_assembly.RAST.CDS.249 and bin13_IDBA_re-assembly_contigs.fa_assembly.RAST.CDS.249_mRNA. Rhea 14804; KEGG R01512; MetaNetX MNXR141087, MNXR102538.
- H2O + 1,3-Bisphospho-D-glycerate => Phosphate + H+ + 3-Phosphoglycerate in the cytosol. 3-Phospho-D-glyceroyl phosphate phosphohydrolase (EC 3.6.1.7), encoded by bin13_IDBA_re-assembly_contigs.fa_assembly.RAST.CDS.2436 and bin13_IDBA_re-assembly_contigs.fa_assembly.RAST.CDS.2436_mRNA. KEGG R01515; MetaNetX MNXR95410, MNXR141892.
- 2-Phospho-D-glycerate <=> 3-Phosphoglycerate in the cytosol. 2-Phospho-D-glycerate 2,3-phosphomutase (EC 5.4.2.11, 5.4.2.1, 5.4.2.12), encoded by bin13_IDBA_re-assembly_contigs.fa_assembly.RAST.CDS.1576 and bin13_IDBA_re-assembly_contigs.fa_assembly.RAST.CDS.1576_mRNA. Rhea 15904; KEGG R01518; MetaNetX MNXR133115, MNXR102547.
- Glyceraldehyde3-phosphate <=> Glycerone-phosphate in the cytosol. D-glyceraldehyde-3-phosphate aldose-ketose-isomerase (EC 5.3.1.1), encoded by bin13_IDBA_re-assembly_contigs.fa_assembly.RAST.CDS.1834_mRNA and bin13_IDBA_re-assembly_contigs.fa_assembly.RAST.CDS.1834 and bin13_IDBA_re-assembly_contigs.fa_assembly.RAST.CDS.1012_mRNA and bin13_IDBA_re-assembly_contigs.fa_assembly.RAST.CDS.1012. Rhea 18588; KEGG R01015; MetaNetX MNXR104918.
- NAD + Ethanol <=> NADH + H+ + Acetaldehyde in the cytosol. Ethanol:NAD+ oxidoreductase (EC 1.1.1.71, 1.1.1.1), encoded by bin13_IDBA_re-assembly_contigs.fa_assembly.RAST.CDS.1744. Rhea 25293; KEGG R00754; MetaNetX MNXR95725.
- H2O + NAD + Acetaldehyde => NADH + Acetate + 2 H+ in the cytosol. Acetaldehyde:NAD+ oxidoreductase (EC 1.2.1.5, 1.2.1.3), encoded by bin13_IDBA_re-assembly_contigs.fa_assembly.RAST.CDS.947_mRNA and bin13_IDBA_re-assembly_contigs.fa_assembly.RAST.CDS.947. Rhea 25295, 25297; KEGG R00710; MetaNetX MNXR95749.
- Pyruvate + TPP + H+ => CO2 + 2-Hydroxyethyl-ThPP in the cytosol. pyruvate:thiamin diphosphate acetaldehydetransferase (decarboxylating) (EC 4.1.1.1, 2.2.1.6, 1.2.4.1), encoded by bin13_IDBA_re-assembly_contigs.fa_assembly.RAST.CDS.1005_mRNA and bin13_IDBA_re-assembly_contigs.fa_assembly.RAST.CDS.1005. KEGG R00014; MetaNetX MNXR102428.
- Glucose-1-phosphate <=> D-glucose-6-phosphate in the cytosol. alpha-D-Glucose 1-phosphate 1,6-phosphomutase (EC 5.4.2.5, 5.4.2.2), encoded by bin13_IDBA_re-assembly_contigs.fa_assembly.RAST.CDS.838_mRNA and bin13_IDBA_re-assembly_contigs.fa_assembly.RAST.CDS.838. Rhea 23539; KEGG R08639, R00959; MetaNetX MNXR102528, MNXR102548.
- D-glucose-6-phosphate <=> D-fructose-6-phosphate in the cytosol. D-glucose-6-phosphate aldose-ketose-isomerase (EC 5.3.1.9), encoded by bin13_IDBA_re-assembly_contigs.fa_assembly.RAST.CDS.1205_mRNA and bin13_IDBA_re-assembly_contigs.fa_assembly.RAST.CDS.1205. KEGG R00771; MetaNetX MNXR138699.
- D-Glucose <=> beta-D-Glucose in the cytosol. D-glucose 1-epimerase (EC 5.1.3.3), encoded by bin13_IDBA_re-assembly_contigs.fa_assembly.RAST.CDS.1967_mRNA and bin13_IDBA_re-assembly_contigs.fa_assembly.RAST.CDS.440 and bin13_IDBA_re-assembly_contigs.fa_assembly.RAST.CDS.440_mRNA and bin13_IDBA_re-assembly_contigs.fa_assembly.RAST.CDS.1967. KEGG R01602; MetaNetX MNXR134274, MNXR107082.
- CoA + Pyruvate + 2 Oxidizedferredoxin => CO2 + Acetyl-CoA + H+ + 2 Reducedferredoxin in the cytosol. pyruvate:ferredoxin 2-oxidoreductase (CoA-acetylating) (EC 1.2.7.1, 1.2.7.-), encoded by (bin13_IDBA_re-assembly_contigs.fa_assembly.RAST.CDS.998 and bin13_IDBA_re-assembly_contigs.fa_assembly.RAST.CDS.473) or (bin13_IDBA_re-assembly_contigs.fa_assembly.RAST.CDS.997 and bin13_IDBA_re-assembly_contigs.fa_assembly.RAST.CDS.472) or (bin13_IDBA_re-assembly_contigs.fa_assembly.RAST.CDS.996 and bin13_IDBA_re-assembly_contigs.fa_assembly.RAST.CDS.473). KEGG R01196; MetaNetX MNXR103066.
- ADP + Phosphate + Acetyl-CoA => ATP + CoA + Acetate in the cytosol. Acetate:CoA ligase (ADP-forming) (EC 6.2.1.13), encoded by bin13_IDBA_re-assembly_contigs.fa_assembly.RAST.CDS.993 and bin13_IDBA_re-assembly_contigs.fa_assembly.RAST.CDS.993_mRNA. Rhea 15084; KEGG R00229; MetaNetX MNXR106436.
- Glucose-1-phosphate <=> 6-O-phosphonato-alpha-D-glucopyranose in the cytosol. phosphoglucose mutase (EC 5.4.2.2), encoded by bin13_IDBA_re-assembly_contigs.fa_assembly.RAST.CDS.838_mRNA and bin13_IDBA_re-assembly_contigs.fa_assembly.RAST.CDS.838. KEGG R00959.

Genes: bin13_IDBA_re-assembly_contigs.fa_assembly.RAST.CDS.1127, bin13_IDBA_re-assembly_contigs.fa_assembly.RAST.CDS.1127_mRNA, bin13_IDBA_re-assembly_contigs.fa_assembly.RAST.CDS.993, bin13_IDBA_re-assembly_contigs.fa_assembly.RAST.CDS.993_mRNA, bin13_IDBA_re-assembly_contigs.fa_assembly.RAST.CDS.1141_mRNA, bin13_IDBA_re-assembly_contigs.fa_assembly.RAST.CDS.1141, bin13_IDBA_re-assembly_contigs.fa_assembly.RAST.CDS.947_mRNA, bin13_IDBA_re-assembly_contigs.fa_assembly.RAST.CDS.947, bin13_IDBA_re-assembly_contigs.fa_assembly.RAST.CDS.1834_mRNA, bin13_IDBA_re-assembly_contigs.fa_assembly.RAST.CDS.1834, bin13_IDBA_re-assembly_contigs.fa_assembly.RAST.CDS.1012_mRNA, bin13_IDBA_re-assembly_contigs.fa_assembly.RAST.CDS.1012, bin13_IDBA_re-assembly_contigs.fa_assembly.RAST.CDS.249, bin13_IDBA_re-assembly_contigs.fa_assembly.RAST.CDS.249_mRNA, bin13_IDBA_re-assembly_contigs.fa_assembly.RAST.CDS.1576, bin13_IDBA_re-assembly_contigs.fa_assembly.RAST.CDS.1576_mRNA, bin13_IDBA_re-assembly_contigs.fa_assembly.RAST.CDS.2436, bin13_IDBA_re-assembly_contigs.fa_assembly.RAST.CDS.2436_mRNA, bin13_IDBA_re-assembly_contigs.fa_assembly.RAST.CDS.1744, bin13_IDBA_re-assembly_contigs.fa_assembly.RAST.CDS.1005_mRNA, bin13_IDBA_re-assembly_contigs.fa_assembly.RAST.CDS.1005, bin13_IDBA_re-assembly_contigs.fa_assembly.RAST.CDS.579, bin13_IDBA_re-assembly_contigs.fa_assembly.RAST.CDS.579_mRNA, bin13_IDBA_re-assembly_contigs.fa_assembly.RAST.CDS.838_mRNA, bin13_IDBA_re-assembly_contigs.fa_assembly.RAST.CDS.838, bin13_IDBA_re-assembly_contigs.fa_assembly.RAST.CDS.1205_mRNA, bin13_IDBA_re-assembly_contigs.fa_assembly.RAST.CDS.1205, bin13_IDBA_re-assembly_contigs.fa_assembly.RAST.CDS.1967_mRNA, bin13_IDBA_re-assembly_contigs.fa_assembly.RAST.CDS.440, bin13_IDBA_re-assembly_contigs.fa_assembly.RAST.CDS.440_mRNA, bin13_IDBA_re-assembly_contigs.fa_assembly.RAST.CDS.1967, bin13_IDBA_re-assembly_contigs.fa_assembly.RAST.CDS.998, bin13_IDBA_re-assembly_contigs.fa_assembly.RAST.CDS.473, bin13_IDBA_re-assembly_contigs.fa_assembly.RAST.CDS.997, bin13_IDBA_re-assembly_contigs.fa_assembly.RAST.CDS.472, bin13_IDBA_re-assembly_contigs.fa_assembly.RAST.CDS.996